AGORA2 Escherichia coli 99 1775: Sphingolipid metabolism
Organism: Escherichia coli 99 1775
13 reactions and 8 genes.

1. N-Acetyl-D-galactosaminyl-(N-acetylneuraminyl)-D-galactosyl-D-glucosylceramide Hydrolase
   N-Acetyl-D-galactosaminyl-1,4-beta-N-acetylneuraminyl-2,3-alpha-D- galactosyl-1,4-beta-D-glucosylceramide + Water ⇌ N-acetylneuraminate + GA2  (cytosol)
   Genes: WP_000871478.1

2. (N-Acetylneuraminyl)-D-galactosyl-D-glucosylceramide hydrolase
   beta-D-Galactosyl-1,4-beta-D-glucosylceramide + N-acetylneuraminate ⇌ alpha-N-acetylneuraminosyl-(2->3)-beta-D-galactosyl-(1->4)-beta-D-glucosylceramide(1-) + Water  (cytosol)
   Genes: WP_000871478.1

3. beta-D-Galactosyl-1,4-beta-D-glucosylceramide galactohydrolase
   beta-D-Galactosyl-1,4-beta-D-glucosylceramide + Water ⇌ D-Galactose + D-glucosyl-N-acylsphingosine  (cytosol)
   Genes: WP_000177948.1 or BB93_RS21625

4. beta-D-Galactosyl-1,4-beta-D-glucosylceramide galactohydrolase
   beta-D-Galactosyl-1,4-beta-D-glucosylceramide + Water ⇌ beta D-Galactose + D-glucosyl-N-acylsphingosine  (cytosol)
   Genes: BB93_RS21625 or WP_000177948.1

5. Phosphatidate Phosphatase, EC 3.1.3.4
   ceramide 1-phosphate(2-) + Water → N-acylsphingosine + hydrogenphosphate  (cytosol)
   Genes: WP_001302045.1

6. Sphingomyelin Synthase (Homo Sapiens)
   N-acylsphingosine + Phosphatidylcholine → diglyceride + sphingomyelin betaine  (cytosol)
   Genes: WP_000461646.1

7. Sphingomyelin Phosphodiesterase, EC 3.1.4.12
   Water + sphingomyelin betaine → choline phosphate(1-) + N-acylsphingosine + proton  (cytosol)
   Genes: BB93_RS02020

8. S-Adenosyl-L-Methionine:Phosphodimethylethanolamine N-Methyltransferase, EC 2.1.1.103
   Phosphodimethylethanolamine + S-Adenosyl-L-methionine ⇌ S-Adenosyl-L-homocysteine + choline phosphate(1-)  (cytosol)
   Genes: WP_000139119.1

9. S-Adenosyl-L-Methionine:Methylethanolamine Phosphate N-Methyltransferase, EC 2.1.1.103
   N-methylethanolaminium phosphate(1-) + S-Adenosyl-L-methionine ⇌ Phosphodimethylethanolamine + S-Adenosyl-L-homocysteine + 2 proton  (cytosol)
   Genes: WP_000139119.1

10. Phosphatidate Phosphatase, EC 3.1.3.4
   Water + sphingosine 1-phosphate(1-) → hydrogenphosphate + sphingosine(1+)  (cytosol)
   Genes: WP_001302045.1

11. Sialidase, Cytosol (Neu2)
   N-acetylneuraminosyl-D-galactosyl-N-acetyl-D-galactosaminyl-(N-acetylneuraminosyl)-D-galactosyl-D-glucosylceramide dianion + Water → N-acetylneuraminate + ganglioside GM1  (cytosol)
   Genes: WP_000871478.1

12. Serine C-Palmitoyltransferase, EC 2.3.1.50
   proton + Palmitoyl-CoA (n-C16:0CoA) + L-serine → (2S)-1-hydroxy-3-oxooctadecan-2-aminium + Carbon dioxide + Coenzyme A  (cytosol)
   Genes: WP_000184851.1

13. 3-Sn-Phosphatidate Phosphohydrolase Sphingolipid Metabolism, EC 3.1.3.4
   Water + (2S,3R)-2-azaniumyl-3-hydroxyoctadecyl phosphate → hydrogenphosphate + sphinganine(1+)  (cytosol)
   Genes: WP_001302045.1

Genes: WP_000871478.1, WP_000177948.1, BB93_RS21625, WP_001302045.1, BB93_RS02020, WP_000184851.1, WP_000461646.1, WP_000139119.1